One subsystem of AGORA2 Streptococcus agalactiae STIR CD 28, a genome-scale metabolic model of Streptococcus agalactiae STIR CD 28, version 2.01: 10 reactions and 11 genes.

1. 2 dehydropantoate formaldehyde lyase 3 methyl 2 oxobutanoate forming
   2-Dehydropantoate ⇌ 3-methyl-2-oxobutanoate + formaldehyde  (cytosol)
   Genes: SAG0132_RS111790
   MetaNetX MNXR7147

2. acyl-carrier protein synthase, EC 2.7.8.7
   apoprotein + CoA → acyl carrier protein + H+ + adenosine 3,5-bismonophosphate(4-)  (cytosol)
   Genes: SAG0132_RS116755 or (SAG0132_RS116830 or WP_000448264.1)
   MetaNetX MNXR81542

3. 2-dehydropantoate 2-reductase, EC 1.1.1.169
   2-Dehydropantoate + H+ + NADPH → NADP+ + (R)-Pantoate  (cytosol)
   Genes: 1154856.3.1434.peg

4. Pantothenate Kinase, EC 2.7.1.33
   ATP + (R)-Pantothenate → D-4-Phosphopantothenate + ADP + H+  (cytosol)
   Genes: 1154856.3.1746_7.peg
   Rhea 16376; KEGG R03018; MetaNetX MNXR103050

5. Phosphopantothenate-Cysteine Ligase, EC 6.3.2.-, 6.3.2.5
   D-4-Phosphopantothenate + ATP + L-cysteine → N-((R)-4-Phosphopantothenoyl)-L-cysteine + AMP + H+ + Diphosphate  (cytosol)
   Genes: SAG0132_RS111410
   Rhea 25159; KEGG R04230; MetaNetX MNXR103120

6. Phosphopantothenoylcysteine Decarboxylase, EC 4.1.1.36
   N-((R)-4-Phosphopantothenoyl)-L-cysteine + H+ → CO2 + Pantetheine 4-phosphate  (cytosol)
   Genes: 1154856.3.1912.peg
   Rhea 16796; KEGG R03269; MetaNetX MNXR103098

7. Phosphopantetheine Adenylyltransferase (Ec 2.7.7.3)
   ATP + H+ + Pantetheine 4-phosphate → Dephospho-CoA + Diphosphate  (cytosol)
   Genes: 1154856.3.1110_15.peg
   MetaNetX MNXR4514

8. Dephospho Coenzyme A Kinase, EC 2.7.1.24
   ATP + Dephospho-CoA → ADP + CoA + H+  (cytosol)
   Genes: 1154856.3.1236_12.peg
   Rhea 18248; KEGG R00130; MetaNetX MNXR97762

9. ATP:Pantothenate 4-Phosphotransferase, EC 2.7.1.33
   ATP + pantetheine ⇌ ADP + H+ + Pantetheine 4-phosphate  (cytosol)
   Genes: 1154856.3.1746_7.peg
   MetaNetX MNXR5843

10. (R)-4-Phosphopantothenate:L-Cysteine Ligase Ec:6.3.2.5
   D-4-Phosphopantothenate + CTP + L-cysteine → N-((R)-4-Phosphopantothenoyl)-L-cysteine + CMP + H+ + Diphosphate  (cytosol)
   Genes: 1154856.3.1913.peg
   MetaNetX MNXR4400

Subsystem: CoA synthesis